One subsystem of SRR9206455.asm1 (Gibbons-Lab/2021_microbiome_course_data), a genome-scale metabolic model of an organism or community that the file does not name: 46 reactions and 18 genes.
The model file names no subsystems; reactions are grouped by the subsystem or pathway that their identifiers have in BiGG, VMH, KEGG or MetaCyc, so a group may be only a fragment of its pathway.

1. Adenylate kinase (Inorganic triphosphate), EC 2.7.4.3
   AMP + Inorganic triphosphate ⇌ ADP + Diphosphate  (cytosol)
   Genes: k141_14_277
   MetaNetX MNXR95451

2. Adenylate kinase (Inorganic triphosphate)
   AMP + Inorganic triphosphate ⇌ ADP + Diphosphate  (cytosol)
   Genes: k141_14_277

3. NCAIR synthetase and NCAIR mutase
   5-amino-1-(5-phospho-D-ribosyl)imidazole + ATP + Bicarbonate → 5-amino-1-(5-phospho-D-ribosyl)imidazole-4-carboxylate + ADP + H+ + Phosphate  (cytosol)
   Genes: k141_20_21 and k141_20_22

4. Aspartate carbamoyltransferase
   L-Aspartate + Carbamoyl phosphate → N-Carbamoyl-L-aspartate + H+ + Phosphate  (cytosol)
   Genes: k141_20_37

5. DTTP cytidine 5'-phosphotransferase
   Cytidine + DTTP ⇌ CMP + DTDP + H+  (cytosol)
   Genes: k141_47_32

6. CMP deaminase, EC 3.5.4.12
   CMP + H2O + H+ → Ammonium + UMP  (cytosol)
   Genes: k141_30_58
   MetaNetX MNXR96803

7. CTP synthase  NH3, EC 6.3.4.2
   ATP + Ammonium + UTP → ADP + CTP + 2 H+ + Phosphate  (cytosol)
   Genes: k141_15_67
   Rhea 16597, 16598; KEGG R00571; MetaNetX MNXR96944

8. Cytidine kinase (ATP)
   ATP + Cytidine → ADP + CMP + H+  (cytosol)
   Genes: k141_47_32

9. Cytidine kinase (GTP)
   Cytidine + GTP → CMP + GDP + H+  (cytosol)
   Genes: k141_47_32

10. Cytidylate kinase (dCMP,dGTP)
   Cytidine + DGTP ⇌ CMP + DGDP + H+  (cytosol)
   Genes: k141_47_32

11. DATP cytidine 5'-phosphotransferase
   Cytidine + DATP → CMP + DADP + H+  (cytosol)
   Genes: k141_47_32

12. Deoxyadenosine kinase
   ATP + Deoxyadenosine → ADP + DAMP + H+  (cytosol)
   Genes: k141_15_38

13. DATP uridine 5'-phosphotransferase
   DATP + Uridine → DADP + UMP + H+  (cytosol)
   Genes: k141_47_32

14. DCTP cytidine 5'-phosphotransferase
   Cytidine + DCTP → CMP + DCDP + H+  (cytosol)
   Genes: k141_47_32

15. ATP deoxyguanosine 5'-phosphotransferase
   ATP + Deoxyguanosine → ADP + DGMP + H+  (cytosol)
   Genes: k141_15_38

16. DGTP uridine 5'-phosphotransferase
   DGTP + Uridine → DGDP + UMP + H+  (cytosol)
   Genes: k141_47_32

17. Dihydoorotic acid dehydrogenase NAD
   (S)-Dihydroorotate + NAD+ → H+ + NADH + Orotate  (cytosol)
   Genes: k141_50_171 or (k141_20_42 and k141_20_43)

18. DTTP uridine 5'-phosphotransferase
   DTTP + Uridine → DTDP + UMP + H+  (cytosol)
   Genes: k141_47_32

19. DUTP cytidine 5'-phosphotransferase
   Cytidine + DUTP → CMP + DUDP + H+  (cytosol)
   Genes: k141_47_32

20. DUTP uridine 5'-phosphotransferase
   DUTP + Uridine → DUDP + UMP + H+  (cytosol)
   Genes: k141_47_32

21. Glutamyl-tRNA synthetase
   ATP + L-Glutamate + TRNA (Glu) → AMP + L-Glutamyl-tRNA(Glu) + Diphosphate  (cytosol)
   Genes: k141_62_112

22. 5-Methylcytosine aminohydrolase, EC 3.5.4.1
   5-Methylcytosine + H2O + H+ → Ammonium + Thymine  (cytosol)
   Genes: k141_56_35
   Rhea 30759, 30760; KEGG R01411; MetaNetX MNXR101425

23. Nucleoside triphosphate pyrophosphorylase (ditp)
   DITP(4-) + H2O → DIMP C10H12N4O7P + Diphosphate + H+  (cytosol)
   Genes: k141_46_102

24. Nucleoside triphosphate pyrophosphorylase (xtp)
   H2O + XTP → Diphosphate + Xanthosine 5'-phosphate + H+  (cytosol)
   Genes: k141_46_102

25. Nucleoside triphosphate pyrophosphorylase (dgtp)
   DGTP + H2O → DGMP + Diphosphate + H+  (cytosol)
   Genes: k141_46_102

26. Nucleoside triphosphate pyrophosphorylase (gtp)
   GTP + H2O → GMP + Diphosphate + H+  (cytosol)
   Genes: k141_46_102

27. Nucleoside triphosphate pyrophosphorylase (utp)
   H2O + UTP → Diphosphate + UMP + H+  (cytosol)
   Genes: k141_46_102

28. Nucleoside triphosphate pyrophosphorylase (itp)
   H2O + ITP → IMP + Diphosphate + H+  (cytosol)
   Genes: k141_46_102

29. Purine-nucleoside phosphorylase (Adenosine)
   Adenosine + Phosphate ⇌ Adenine + Alpha-D-Ribose 1-phosphate  (cytosol)
   Genes: k141_58_203

30. Purine-nucleoside phosphorylase (Deoxyadenosine)
   Deoxyadenosine + Phosphate ⇌ 2-Deoxy-D-ribose 1-phosphate + Adenine  (cytosol)
   Genes: k141_58_203

31. Deoxyuridine phosphorylase
   Deoxyuridine + Phosphate ⇌ 2-Deoxy-D-ribose 1-phosphate + Uracil  (cytosol)
   Genes: k141_58_203

32. Purine-nucleoside phosphorylase (Deoxyguanosine)
   Deoxyguanosine + Phosphate ⇌ 2-Deoxy-D-ribose 1-phosphate + Guanine  (cytosol)
   Genes: k141_58_203

33. Purine-nucleoside phosphorylase (Deoxyinosine)
   Deoxyinosine + Phosphate ⇌ 2-Deoxy-D-ribose 1-phosphate + Hypoxanthine  (cytosol)
   Genes: k141_58_203

34. Purine-nucleoside phosphorylase (Inosine)
   Inosine + Phosphate ⇌ Hypoxanthine + Alpha-D-Ribose 1-phosphate  (cytosol)
   Genes: k141_58_203

35. Purine-nucleoside phosphorylase (Xanthosine)
   Phosphate + Xanthosine ⇌ Alpha-D-Ribose 1-phosphate + Xanthine  (cytosol)
   Genes: k141_58_203

36. Purine-nucleoside phosphorylase (Guanosine)
   Guanosine + Phosphate → Guanine + Alpha-D-Ribose 1-phosphate  (cytosol)
   Genes: k141_58_203

37. Thymidine kinase (ATP:thymidine)
   ATP + Thymidine → ADP + DTMP + H+  (cytosol)
   Genes: k141_39_98

38. UTP cytidine 5'-phosphotransferase
   Cytidine + UTP → CMP + UDP + H+  (cytosol)
   Genes: k141_47_32

39. DCTP uridine 5'-phosphotransferase
   DCTP + Uridine → DCDP + UMP + H+  (cytosol)
   Genes: k141_47_32

40. UTP uridine 5'-phosphotransferase
   Uridine + UTP → UDP + UMP + H+  (cytosol)
   Genes: k141_47_32

41. Uridine kinase (ATP:Uridine)
   ATP + Uridine → ADP + UMP + H+  (cytosol)
   Genes: k141_47_32

42. Uridine kinase (GTP:Uridine)
   GTP + Uridine → GDP + UMP + H+  (cytosol)
   Genes: k141_47_32

43. Uridine kinase (ITP:Uridine)
   ITP + Uridine → IDP + UMP + H+  (cytosol)
   Genes: k141_47_32

44. ITP cytidine 5'-phosphotransferase
   Cytidine + ITP → CMP + IDP + H+  (cytosol)
   Genes: k141_39_43

45. Deoxyuridine kinase (ATP:Deoxyuridine)
   ATP + Deoxyuridine → ADP + DUMP + H+  (cytosol)
   Genes: k141_39_98

46. 5'-nucleotidase (dUMP)
   DUMP + H2O → Deoxyuridine + Phosphate  (cytosol)
   Genes: k141_14_284 or k141_39_98

Genes: k141_14_277, k141_20_21, k141_20_22, k141_20_37, k141_47_32, k141_30_58, k141_15_67, k141_15_38, k141_50_171, k141_20_42, k141_20_43, k141_39_98, k141_58_203, k141_62_112, k141_56_35, k141_14_284, k141_46_102, k141_39_43

Subsystem: Nucleotide Metabolism